KBase model GCF_000214785.1: Inorganic Ion Transport and Metabolism
Organism: Lactobacillus kefiranofaciens subsp. kefiranofaciens
6 reactions and 14 genes.
The model file names no subsystems; reactions are grouped by the subsystem or pathway that their identifiers have in BiGG, VMH, KEGG or MetaCyc, so a group may be only a fragment of its pathway.

- H2O [cytosol] + ATP [cytosol] + Cd2+ [cytosol] -> ADP [cytosol] + Phosphate [cytosol] + H+ [cytosol] + Cd2+ [extracellular space]. Cadmium-translocating P-type ATPase (EC 3.6.3.3, 3.6.3.46, 3.A.3.-.-), encoded by WANG_RS09300 and WANG_RS11645 and WANG_RS03480 and WANG_RS08085 and WANG_RS11640.
- H2O [cytosol] + ATP [cytosol] + Phosphate [extracellular space] <-> ADP [cytosol] + 2 Phosphate [cytosol] + H+ [cytosol]. phosphate-transporting ATPase (EC 3.6.3.27, 3.A.1.7.-, 7.3.2.1), encoded by WANG_RS00315 and WANG_RS00310 and WANG_RS00320 and WANG_RS00330 and WANG_RS00325.
- H2O [cytosol] + ATP [cytosol] + Zn2+ [extracellular space] -> ADP [cytosol] + Phosphate [cytosol] + Zn2+ [cytosol] + H+ [cytosol]. zinc transport via ABC system (EC 3.A.1.15.-, 7.2.2.s), encoded by WANG_RS07275 and WANG_RS07270 and WANG_RS07280 and WANG_RS00950.
- H2O [cytosol] + ATP [cytosol] + fe3 [extracellular space] -> ADP [cytosol] + Phosphate [cytosol] + H+ [cytosol] + fe3 [cytosol]. ATP phosphohydrolase (ferric-ion-transporting) (EC 3.6.3.30, 7.2.2.e), no gene assigned.
- H2O [cytosol] + ATP [cytosol] + Hg2+ [cytosol] -> ADP [cytosol] + Phosphate [cytosol] + H+ [cytosol] + Hg2+ [extracellular space]. Mercury (Hg+2) ABC transporter, encoded by WANG_RS09300 and WANG_RS11645 and WANG_RS08085 and WANG_RS03480 and WANG_RS11640.
- Sulfate + H+ -> 2 O2 + H2S in the cytosol. Hydrogen sulfide oxidation, no gene assigned.

Genes: WANG_RS09300, WANG_RS11645, WANG_RS03480, WANG_RS08085, WANG_RS11640, WANG_RS00315, WANG_RS00310, WANG_RS00320, WANG_RS00330, WANG_RS00325, WANG_RS07275, WANG_RS07270, WANG_RS07280, WANG_RS00950